Propanoate metabolism in Ralstonia pickettii 12D
Subsystem of AGORA2 Ralstonia pickettii 12D, a genome-scale metabolic model of Ralstonia pickettii 12D, version 2.01. It holds 10 reactions and 26 genes.

1. Acetoacetyl Coenzyme A:Acetate Coa-Transferase (AACOAT), EC 6.2.1.16
   Acetoacetate + ATP + CoA => Acetoacetyl-CoA + AMP + Diphosphate  (cytosol)
   Genes: RPIC12D_RS03490 or ((RPIC12D_RS01655 or RPIC12D_RS22240 or RPIC12D_RS13695 or RPIC12D_RS00575 or RPIC12D_RS08800 or RPIC12D_RS20430 or RPIC12D_RS03970 or RPIC12D_RS16860 or RPIC12D_RS02140 or RPIC12D_RS23375) and unknown gene)

2. Methylmalonyl-CoA mutase (MMM2r), EC 5.4.99.2
   Succinyl-CoA <=> (R)-methylmalonyl-CoA(5-)  (cytosol)
   Genes: RPIC12D_RS00470

3. Acetate Coenzyme A Ligase (ADP-Forming) (ACCOAL), EC 6.2.1.13
   ATP + CoA + Propionate => ADP + phosphate + Propanoyl-CoA  (cytosol)
   Genes: (RPIC12D_RS17870 or RPIC12D_RS20400 or RPIC12D_RS19745 or RPIC12D_RS08945 or RPIC12D_RS21235) and RPIC12D_RS08710

4. 2-Methylcitrate Synthase (MCITS), EC 2.3.3.5
   H2O + Oxaloacetate + Propanoyl-CoA => 2-methylcitrate(3-) + CoA + H+  (cytosol)
   Genes: RPIC12D_RS16245 or RPIC12D_RS19865

5. 2-methylcitrate dehydratase (MCITD), EC 4.2.1.79
   2-methylcitrate(3-) => (Z)-but-2-ene-1,2,3-tricarboxylate + H2O  (cytosol)
   Genes: RPIC12D_RS19860

6. 2-Methylisocitrate Dehydratase (MICITDr), EC 4.2.1.99
   (Z)-but-2-ene-1,2,3-tricarboxylate + H2O <=> (2S,3R)-3-hydroxybutane-1,2,3-tricarboxylate  (cytosol)
   Genes: RPIC12D_RS09230

7. methylisocitrate lyase (MCITL2), EC 4.1.3.30
   (2S,3R)-3-hydroxybutane-1,2,3-tricarboxylate <=> Pyruvate + Succinate  (cytosol)
   Genes: RPIC12D_RS09215 or RPIC12D_RS19870

8. Phosphate acetyltransferase (PTA2), EC 2.3.1.8
   phosphate + Propanoyl-CoA => CoA + Propanoyl phosphate  (cytosol)
   Genes: RPIC12D_RS22080

9. Propionate kinase (PPAKr), EC 2.7.2.1
   ADP + Propanoyl phosphate <=> ATP + Propionate  (cytosol)
   Genes: RPIC12D_RS22085

10. Acetyl Coenzyme A Synthase (Propionate) (ACS2), EC 6.2.1.17
   ATP + CoA + Propionate => AMP + Propanoyl-CoA + Diphosphate  (cytosol)
   Genes: RPIC12D_RS08710